E. coli iJR904 (bioasp/meneco-pp): Inorganic Ion Transport and Metabolism
Organism: an organism or community that the file does not name
81 reactions.
The model file names no subsystems; reactions are grouped by the subsystem or pathway that their identifiers have in BiGG, VMH, KEGG or MetaCyc, so a group may be only a fragment of its pathway.

1. Aerobactin reductase (ARBTNR1)
   2 arbtn-fe3 + FADH2 → 2 H+ + 2 Fe2+ + FAD + 2 Aerobactin minus Fe3  (cytosol)

2. Aerobactin reductase (ARBTNR2)
   2 arbtn-fe3 + Reduced FMN → 2 H+ + FMN C17H19N4O9P + 2 Fe2+ + 2 Aerobactin minus Fe3  (cytosol)

3. Aerobactin reductase (ARBTNR3)
   2 arbtn-fe3 + Reduced riboflavin → 2 H+ + Riboflavin C17H20N4O6 + 2 Fe2+ + 2 Aerobactin minus Fe3  (cytosol)

4. Aerobactin Fe-loading reaction (spontaneous) (ARBTNexs)
   Aerobactin minus Fe3 + Iron (Fe3+) → arbtn-fe3  (extraorganism)

5. Arsenate reductase (ASR), EC 1.20.4.1
   Arsenate + 2 Reduced glutathione → H2O + Oxidized glutathione + Arsenite  (cytosol)

6. Calcium (Ca+2) transport out via proton antiport (periplasm) (CA2t3pp)
   Calcium [cytosol] + H+ [periplasm] → H+ [cytosol] + Calcium [periplasm]

7. Chloride transport out via proton antiport (2:1) (periplasm) (CLt3_2pp)
   2 Chloride [periplasm] + H+ [cytosol] → 2 Chloride [cytosol] + H+ [periplasm]

8. Coprogen(Fe(III)) reductase (CPGNR2)
   2 Coprogen + Reduced FMN → 2 H+ + FMN C17H19N4O9P + 2 Fe2+ + 2 cpgn-un  (cytosol)

9. Coprogen unloaded secretion (extracellular) (CPGNUtex)
   cpgn-un [periplasm] + H+ [periplasm] → H+ [cytosol] + cpgn-un [extraorganism]

10. Coprogen Fe-loading reaction (spontaneaous) (CPGNexs)
   cpgn-un + Iron (Fe3+) → Coprogen  (extraorganism)

11. Copper (Cu +1) ABC transporter (periplasm) (CU1abcpp), EC 3.6.3.54
   ATP C10H12N5O13P3 [cytosol] + Cu+ [cytosol] + H2O [cytosol] → ADP C10H12N5O10P2 [cytosol] + H+ [cytosol] + Cu+ [periplasm] + Phosphate [cytosol]

12. Cyanide sulfurtransferase (periplasmic) (CYANSTpp), EC 2.8.1.1
   Hydrogen cyanide + Thiosulfate → Thiocyanate + Sulfite + H+  (periplasm)

13. FMNH2-dependent monooxygenase (FDMO), EC 1.14.14.5
   Reduced FMN + Isethionic acid + O2 → Sulfite + H+ + FMN C17H19N4O9P + Glycolaldehyde + H2O  (cytosol)

14. FMNH2-dependent monooxygenase (methanesulfonate) (FDMO2), EC 1.14.14.34, 1.14.14.5, 1.14.14.
   Reduced FMN + Methanesulfonate + O2 → Sulfite + H+ + FMN C17H19N4O9P + Formaldehyde + H2O  (cytosol)

15. FMNH2-dependent monooxygenase (ethanesulfonate) (FDMO3)
   Ethanesulfonate + Reduced FMN + O2 → Sulfite + H+ + FMN C17H19N4O9P + H2O + Acetaldehyde  (cytosol)

16. FMNH2-dependent monooxygenase (butanesulfonate) (FDMO4), EC 1.14.14.5
   Butanesulfonate + Reduced FMN + O2 → Sulfite + H+ + FMN C17H19N4O9P + H2O + Butanal C4H8O  (cytosol)

17. Iron (II) transport via ABC system (periplasm) (FE2abcpp)
   ATP C10H12N5O13P3 [cytosol] + Fe2+ [periplasm] + H2O [cytosol] → ADP C10H12N5O10P2 [cytosol] + H+ [cytosol] + Phosphate [cytosol] + Fe2+ [cytosol]

18. Iron (+2) transport in via permease (no H+) (FE2tpp)
   Fe2+ [periplasm] → Fe2+ [cytosol]

19. Iron transport from ferric-dicitrate via ABC system (periplasm) (FE3DCITabcpp)
   ATP C10H12N5O13P3 [cytosol] + Fe(III)dicitrate [periplasm] + H2O [cytosol] → ADP C10H12N5O10P2 [cytosol] + H+ [cytosol] + Iron (Fe3+) [cytosol] + 2 Citrate [cytosol] + Phosphate [cytosol]

20. Ferric 2,3-dihydroxybenzoylserine transport via ABC system (periplasm) (FE3DHBZSabcpp)
   ATP C10H12N5O13P3 [cytosol] + Ferric 2,3-dihydroxybenzoylserine [periplasm] + H2O [cytosol] → ADP C10H12N5O10P2 [cytosol] + H+ [cytosol] + Ferric 2,3-dihydroxybenzoylserine [cytosol] + Phosphate [cytosol]

21. Ferric-dicitrate transport via ABC system (periplasm) (FE3HOXabcpp)
   ATP C10H12N5O13P3 [cytosol] + Fe(III)hydroxamate [periplasm] + H2O [cytosol] → ADP C10H12N5O10P2 [cytosol] + H+ [cytosol] + Fe(III)hydroxamate [cytosol] + Phosphate [cytosol]

22. Fe(III)hydroxamate reductase (FE3HOXR2)
   2 Fe(III)hydroxamate + Reduced FMN → 2 H+ + FMN C17H19N4O9P + 2 fe3hox-un + 2 Fe2+  (cytosol)

23. Fe(III)hydroxamate unloaded secretion (FE3HOXUtex)
   fe3hox-un [cytosol] + H+ [periplasm] → H+ [cytosol] + fe3hox-un [periplasm]

24. Fe(III) hydroxamate Fe-loading reaction (spontaneaous) (FE3HOXexs)
   Iron (Fe3+) + fe3hox-un → Fe(III)hydroxamate  (extraorganism)

25. Iron (III) transport via ABC system (periplasm to cytoplasm) (FE3abcpp), EC 3.6.3.30
   ATP C10H12N5O13P3 [cytosol] + Iron (Fe3+) [periplasm] + H2O [cytosol] → ADP C10H12N5O10P2 [cytosol] + H+ [cytosol] + Iron (Fe3+) [cytosol] + Phosphate [cytosol]

26. Ferrichrome transport via ABC system (periplasm) (FECRMabcpp), EC 3.6.3.34
   ATP C10H12N5O13P3 [cytosol] + Ferrichrome [periplasm] + H2O [cytosol] → ADP C10H12N5O10P2 [cytosol] + H+ [cytosol] + Phosphate [cytosol] + Ferrichrome [cytosol]

27. Ferrichrome reductase (FECRMR1)
   FADH2 + 2 Ferrichrome → 2 H+ + 2 fecrm-un + 2 Fe2+ + FAD  (cytosol)

28. Ferrichrome (minus Fe) secretion (to periplasm) (FECRMUtpp)
   fecrm-un [cytosol] + H+ [periplasm] → fecrm-un [periplasm] + H+ [cytosol]

29. Ferrichrome (minus Fe) secretion (to extracellular) (FECRMUtex)
   fecrm-un [periplasm] + H+ [periplasm] → H+ [cytosol] + fecrm-un [extraorganism]

30. Ferrichrome Fe(III)-loading reaction (spontaneous) (FECRMexs)
   Iron (Fe3+) + fecrm-un → Ferrichrome  (extraorganism)

31. Ferrichrome reductase (FECRMR2)
   2 Ferrichrome + Reduced FMN → 2 H+ + FMN C17H19N4O9P + 2 fecrm-un + 2 Fe2+  (cytosol)

32. Fe-enterobactin reduction (Fe(III)-unloading) (FEENTERR1)
   FADH2 + 2 Fe-enterobactin → 2 H+ + 2 Enterochelin + 2 Fe2+ + FAD  (cytosol)

33. Enterochelin Esterase (ENTERES), EC 3.1.1
   Enterochelin + 3 H2O → 3 H+ + 3 2,3-dihydroxybenzoylserine  (cytosol)

34. Fe-enterobactin reduction (Fe(III)-unloading) (FEENTERR2)
   2 Fe-enterobactin + Reduced FMN → 2 H+ + FMN C17H19N4O9P + 2 Enterochelin + 2 Fe2+  (cytosol)

35. Fe-enterobactin reduction (Fe(III)-unloading) (FEENTERR3)
   2 Fe-enterobactin + Reduced riboflavin → 2 H+ + 2 Enterochelin + Riboflavin C17H20N4O6 + 2 Fe2+  (cytosol)

36. Enterochelin transport (secretion periplasm) (FEENTERtex)
   Enterochelin [periplasm] + H+ [periplasm] → H+ [cytosol] + Enterochelin [extraorganism]

37. Enterobactin Fe(III) binding (spontaneous) (FEENTERexs)
   Enterochelin + Iron (Fe3+) → Fe-enterobactin  (extraorganism)

38. Ferroxamine transport via ABC system (periplasm) (FEOXAMabcpp)
   ATP C10H12N5O13P3 [cytosol] + Generic ferrioxamine-Fe-III [periplasm] + H2O [cytosol] → ADP C10H12N5O10P2 [cytosol] + H+ [cytosol] + Phosphate [cytosol] + Generic ferrioxamine-Fe-III [cytosol]

39. Ferroxamine reductase (FEOXAMR2)
   2 Generic ferrioxamine-Fe-III + Reduced FMN → 2 H+ + FMN C17H19N4O9P + 2 feoxam-un + 2 Fe2+  (cytosol)

40. Ferroxamine (minus Fe3) secretion (to periplasm) (FEOXAMUtpp)
   feoxam-un [cytosol] + H+ [periplasm] → feoxam-un [periplasm] + H+ [cytosol]

41. Ferroxamine (minus Fe3) secretion (to extracellular) (FEOXAMUtex)
   feoxam-un [periplasm] + H+ [periplasm] → H+ [cytosol] + feoxam-un [extraorganism]

42. Ferroxamine Fe3-loading reaction (spontaneous) (FEOXAMexs)
   Iron (Fe3+) + feoxam-un → Generic ferrioxamine-Fe-III  (extraorganism)

43. Ferroxamine reductase (FEOXAMR3)
   2 Generic ferrioxamine-Fe-III + Reduced riboflavin → 2 H+ + 2 feoxam-un + Riboflavin C17H20N4O6 + 2 Fe2+  (cytosol)

44. Hydrogen sulfide oxidation (H2SO)
   Hydrogen sulfide + 2 O2 → 2 H+ + Sulfate  (cytosol)

45. Mercury (Hg+2) ABC transporter (periplasm) (HG2abcpp)
   ATP C10H12N5O13P3 [cytosol] + H2O [cytosol] + Mercury charged 2 Hg [cytosol] → ADP C10H12N5O10P2 [cytosol] + H+ [cytosol] + Phosphate [cytosol] + Mercury charged 2 Hg [periplasm]

46. Mercury (Hg+2) transport out via proton antiport (periplasm) (HG2t3pp)
   H+ [periplasm] + Mercury charged 2 Hg [cytosol] → H+ [cytosol] + Mercury charged 2 Hg [periplasm]

47. Magnesium (Mg+2) transport in/out via proton antiport (periplasm) (MG2t3_2pp)
   2 H+ [cytosol] + Magnesium [periplasm] ⇌ Magnesium [cytosol] + 2 H+ [periplasm]

48. Magnesium (+2) transport in via diffusion (MG2tpp)
   Magnesium [periplasm] → Magnesium [cytosol]

49. Magnesium (Mg+2) ABC transporter (ubtake, periplasm) (MG2uabcpp), EC 3.6.3.2
   ATP C10H12N5O13P3 [cytosol] + H2O [cytosol] + Magnesium [periplasm] → ADP C10H12N5O10P2 [cytosol] + H+ [cytosol] + Phosphate [cytosol] + Magnesium [cytosol]

50. Molybdate transport via ABC system (periplasm) (MOBDabcpp), EC 3.6.3.29
   ATP C10H12N5O13P3 [cytosol] + H2O [cytosol] + Molybdate [periplasm] → ADP C10H12N5O10P2 [cytosol] + Molybdate [cytosol] + H+ [cytosol] + Phosphate [cytosol]

51. Nitrious oxide transport (diffusion) (N2Otpp)
   Nitrous oxide [periplasm] ⇌ Nitrous oxide [cytosol]

52. Sodium proton antiporter (H:NA is 2) (periplasm) (NAt3_2pp)
   2 H+ [periplasm] + Sodium [cytosol] → 2 H+ [cytosol] + Sodium [periplasm]

53. Sodium transport out via proton antiport (cytoplasm to periplasm) (NAt3pp)
   H+ [periplasm] + Sodium [cytosol] → H+ [cytosol] + Sodium [periplasm]

54. Ammonia reversible transport (periplasm) (NH4tpp)
   Ammonium [periplasm] ⇌ Ammonium [cytosol]

55. NO transport (diffusion) (NOtpp)
   Nitric oxide [periplasm] ⇌ Nitric oxide [cytosol]

56. O2 transport via diffusion (periplasm) (O2tpp)
   O2 [periplasm] ⇌ O2 [cytosol]

57. Phosphate reversible transport via symport (periplasm) (PIt2rpp)
   H+ [periplasm] + Phosphate [periplasm] ⇌ H+ [cytosol] + Phosphate [cytosol]

58. Phosphate transport via ABC system (uptake, periplasm) (PIuabcpp), EC 3.6.3.27
   ATP C10H12N5O13P3 [cytosol] + H2O [cytosol] + Phosphate [periplasm] → ADP C10H12N5O10P2 [cytosol] + H+ [cytosol] + 2 Phosphate [cytosol]

59. SO2 transport via diffusion (periplasm) (SO2tpp)
   Sulfur dioxide [periplasm] ⇌ Sulfur dioxide [cytosol]

60. Sulfate transport via ABC system (periplasm) (SULabcpp), EC 3.6.3.25
   ATP C10H12N5O13P3 [cytosol] + H2O [cytosol] + Sulfate [periplasm] → ADP C10H12N5O10P2 [cytosol] + H+ [cytosol] + Sulfate [cytosol] + Phosphate [cytosol]

61. Thiosulfate transport via ABC system (periplasm) (TSULabcpp), EC 3.6.3.25
   ATP C10H12N5O13P3 [cytosol] + H2O [cytosol] + Thiosulfate [periplasm] → ADP C10H12N5O10P2 [cytosol] + H+ [cytosol] + Phosphate [cytosol] + Thiosulfate [cytosol]

62. Cadmium (Cd+2) ABC transporter (periplasm) (CD2abcpp), EC 3.6.3.3, 3.6.3.46
   ATP C10H12N5O13P3 [cytosol] + Cadmium [cytosol] + H2O [cytosol] → ADP C10H12N5O10P2 [cytosol] + H+ [cytosol] + Cadmium [periplasm] + Phosphate [cytosol]

63. Cadmium (+2) transport in via permease (no H+) (CD2tpp)
   Cadmium [periplasm] → Cadmium [cytosol]

64. Cadmium (Cd+2) transport out via proton antiport (periplasm) (CD2t3pp)
   Cadmium [cytosol] + H+ [periplasm] → H+ [cytosol] + Cadmium [periplasm]

65. Cobalt (Co+2) ABC transporter (periplasm) (COBALT2abcpp)
   ATP C10H12N5O13P3 [cytosol] + Co2+ [cytosol] + H2O [cytosol] → ADP C10H12N5O10P2 [cytosol] + H+ [cytosol] + Co2+ [periplasm] + Phosphate [cytosol]

66. Cobalt transport in via permease (no H+) (COBALT2tpp)
   Co2+ [periplasm] → Co2+ [cytosol]

67. Cobalt (Co+2) transport out via proton antiport (periplasm) (COBALT2t3pp)
   Co2+ [cytosol] + H+ [periplasm] → H+ [cytosol] + Co2+ [periplasm]

68. Copper (Cu+2) ABC transporter (periplasm) (CU2abcpp), EC 3.6.3, 3.6.3.4
   ATP C10H12N5O13P3 [cytosol] + Copper [cytosol] + H2O [cytosol] → ADP C10H12N5O10P2 [cytosol] + H+ [cytosol] + Phosphate [cytosol] + Copper [periplasm]

69. Copper transport in via permease (no H+) (CU2tpp)
   Copper [periplasm] → Copper [cytosol]

70. Potassium ABC transporter (periplasm) (Kabcpp), EC 3.6.3.10, 3.6.3.12
   ATP C10H12N5O13P3 [cytosol] + H2O [cytosol] + Potassium [periplasm] → ADP C10H12N5O10P2 [cytosol] + H+ [cytosol] + Phosphate [cytosol] + Potassium [cytosol]

71. Potassium transport out via proton antiport (periplasm) (Kt3pp)
   H+ [periplasm] + Potassium [cytosol] → H+ [cytosol] + Potassium [periplasm]

72. Potassium transport in via proton symport (periplasm) (Kt2pp)
   H+ [periplasm] + Potassium [periplasm] → H+ [cytosol] + Potassium [cytosol]

73. Manganese (Mn+2) transport out via proton antiport (periplasm) (MN2t3pp)
   H+ [periplasm] + Manganese [cytosol] → H+ [cytosol] + Manganese [periplasm]

74. Manganese transport in via permease (no H+) (MN2tpp)
   Manganese [periplasm] → Manganese [cytosol]

75. Nickle (Ni+2) ABC transporter (periplasm) (NI2abcpp), EC 3.6.3.24
   ATP C10H12N5O13P3 [cytosol] + H2O [cytosol] + Nickel [cytosol] → ADP C10H12N5O10P2 [cytosol] + H+ [cytosol] + Phosphate [cytosol] + Nickel [periplasm]

76. Nickel transport via ABC system (uptake, periplasm) (NI2uabcpp), EC 3.6.3.24
   ATP C10H12N5O13P3 [cytosol] + H2O [cytosol] + Nickel [periplasm] → ADP C10H12N5O10P2 [cytosol] + H+ [cytosol] + Phosphate [cytosol] + Nickel [cytosol]

77. Nitrite transport in via proton symport, reversible (periplasm) (NO2t2rpp)
   H+ [periplasm] + Nitrite [periplasm] ⇌ Nitrite [cytosol] + H+ [cytosol]

78. Nitrate transport in via nitrite antiport (periplasm) (NO3t7pp)
   Nitrite [cytosol] + Nitrate [periplasm] → Nitrate [cytosol] + Nitrite [periplasm]

79. Zinc (Zn+2) transport out via proton antiport (periplasm) (ZN2t3pp)
   H+ [periplasm] + Zinc [cytosol] → H+ [cytosol] + Zinc [periplasm]

80. Zinc transport in via permease (no H+) (ZN2tpp)
   Zinc [periplasm] → Zinc [cytosol]

81. Zinc (Zn+2) transport via ABC system (periplasm) (ZNabcpp), EC 3.6.3.5
   ATP C10H12N5O13P3 [cytosol] + H2O [cytosol] + Zinc [periplasm] → Zinc [cytosol] + ADP C10H12N5O10P2 [cytosol] + H+ [cytosol] + Phosphate [cytosol]